AGORA2 Cutibacterium acnes TypeIA2 P acn31: Terpenoid backbone biosynthesis
Organism: Cutibacterium acnes TypeIA2 P acn31
18 reactions and 16 genes.

1. 1-deoxy-D-xylulose 5-phosphate synthase (DXPS), EC 4.1.3.37
   Glyceraldehyde 3-phosphate + H+ + Pyruvate => CO2 + 1-deoxy-D-xylulose 5-phosphate  (cytosol)
   Genes: 1114969.3.1102.peg

2. 1-deoxy-D-xylulose reductoisomerase, reversible (DXPRIr), EC 1.1.1.267
   1-deoxy-D-xylulose 5-phosphate + H+ + NADPH <=> 2-C-methyl-D-erythritol 4-phosphate + NADP+  (cytosol)
   Genes: TIA2EST36_RS07580 or WP_002518367.1

3. 2-C-methyl-D-erythritol 4-phosphate cytidylyltransferase (MEPCT), EC 2.7.7.60
   2-C-methyl-D-erythritol 4-phosphate + CTP + H+ => 4-(cytidine 5-diphospho)-2-C-methyl-D-erythritol + Diphosphate  (cytosol)
   Genes: WP_014166827.1 or TIA2EST36_RS01780

4. 4-(cytidine 5-diphospho)-2-C-methyl-D-erythritol kinase (CDPMEK), EC 2.7.1.148
   4-(cytidine 5-diphospho)-2-C-methyl-D-erythritol + ATP => 2-phospho-4-(cytidine 5-diphospho)-2-C-methyl-D-erythritol + ADP + H+  (cytosol)
   Genes: TIA2EST36_RS02640

5. 2-C-methyl-D-erythritol 2,4-cyclodiphosphate synthase (MECDPS), EC 4.6.1.12
   2-phospho-4-(cytidine 5-diphospho)-2-C-methyl-D-erythritol => 2-C-methyl-D-erythritol 2,4-cyclodiphosphate + CMP  (cytosol)
   Genes: TIA2EST36_RS01785 or WP_002518734.1

6. 2C-methyl-D-erythritol 2,4 cyclodiphosphate dehydratase (MECDPDH2), EC 1.17.7.1
   2-C-methyl-D-erythritol 2,4-cyclodiphosphate + NADH => 1-hydroxy-2-methyl-2-(E)-butenyl 4-diphosphate + H2O + NAD+  (cytosol)
   Genes: TIA2EST36_RS07560

7. 1-hydroxy-2-methyl-2-(E)-butenyl 4-diphosphate reductase (dmpp) (DMPPS), EC 1.17.1.2
   1-hydroxy-2-methyl-2-(E)-butenyl 4-diphosphate + H+ + NADH => Dimethylallyl diphosphate + H2O + NAD+  (cytosol)
   Genes: TIA2EST36_RS02895 or WP_002515204.1

8. 4-hydroxy-3-methylbut-2-enyl diphosphate reductase (NADP), reversible (DMPPS2r), EC 1.17.1.2
   1-hydroxy-2-methyl-2-(E)-butenyl 4-diphosphate + H+ + NADPH <=> Dimethylallyl diphosphate + H2O + NADP+  (cytosol)
   Genes: WP_002515204.1 or TIA2EST36_RS02895

9. dimethylallyl-diphosphate:leachianone-G 2-dimethylallyltransferase (LCNGDMAT)
   Dimethylallyl diphosphate + Leachianone G <=> Diphosphate + Sophoraflavanone G  (cytosol)
   Genes: TIA2EST36_RS05040

10. dimethylallyl-diphosphate:naringenin 8-dimethylallyltransferase (NGNDMAT)
   Dimethylallyl diphosphate + Naringenin <=> Flavaprenin + Diphosphate  (cytosol)
   Genes: WP_002515366.1 or TIA2EST36_RS09600

11. 1-hydroxy-2-methyl-2-(E)-butenyl 4-diphosphate reductase (ipdp) (IPDPS), EC 1.17.1.2
   1-hydroxy-2-methyl-2-(E)-butenyl 4-diphosphate + H+ + NADH => H2O + Isopentenyl diphosphate + NAD+  (cytosol)
   Genes: WP_002515204.1 or TIA2EST36_RS02895

12. geranylgeranyltranstransferase (GGTT), EC 2.5.1.81
   2-trans,6-trans,10-trans-geranylgeranyl diphosphate(3-) + Isopentenyl diphosphate => all-trans-Pentaprenyl diphosphate + Diphosphate  (cytosol)
   Genes: TIA2EST36_RS09465

13. trans-pentaprenyltranstransferase (PPTT), EC 2.5.1.90
   Isopentenyl diphosphate + all-trans-Pentaprenyl diphosphate => all-trans-Hexaprenyl diphosphate + Diphosphate  (cytosol)
   Genes: TIA2EST36_RS09465

14. trans-hexaprenyltranstransferase (HEXTT), EC 2.5.1.30
   all-trans-Hexaprenyl diphosphate + Isopentenyl diphosphate => all-trans-Heptaprenyl diphosphate + Diphosphate  (cytosol)
   Genes: TIA2EST36_RS09465

15. all-trans-Heptaprenyltransferase (HETT), EC 2.5.1.90
   all-trans-Heptaprenyl diphosphate + Isopentenyl diphosphate => all-trans-Octaprenyl diphosphate + Diphosphate  (cytosol)
   Genes: TIA2EST36_RS09465

16. All-trans-Octaprenyltransferase (OCTT)
   Isopentenyl diphosphate + all-trans-Octaprenyl diphosphate => all-trans-Nonaprenyl diphosphate; solanesyl diphosphate + Diphosphate  (cytosol)
   Genes: TIA2EST36_RS09465

17. isopentenyl-diphosphateNAD(P)+ oxidoreductase (IPDPS2), EC 1.17.1.2
   1-hydroxy-2-methyl-2-(E)-butenyl 4-diphosphate + H+ + NADPH => H2O + Isopentenyl diphosphate + NADP+  (cytosol)
   Genes: WP_002515204.1 or TIA2EST36_RS02895

18. S-prenyl-L-cysteine:oxygen oxidoreductase (PCYSOR)
   H2O + O2 + Prenyl-L-cysteine => L-cysteine + Hydrogen peroxide + Prenal  (cytosol)
   Genes: WP_002518120.1